A KEGG organism pathway
Organism: Rickettsia rickettsii Hino (Prokaryotes > Bacteria > Alphaproteobacteria > Rickettsia)
Genes are placed on KEGG's reference pathway by orthology. The organism may not use every step.

Reactions
* UDP-N-acetyl-alpha-D-glucosamine => UDP-N-acetyl-3-(1-carboxyvinyl)-D-glucosamine. Phosphoenolpyruvate + UDP-N-acetyl-alpha-D-glucosamine <=> UDP-N-acetyl-3-(1-carboxyvinyl)-D-glucosamine + Orthophosphate (R00660, EC 2.5.1.7). Catalysed by UDP-N-acetylglucosamine 1-carboxyvinyltransferase: RPJ_04885.
* UDP-N-acetyl-3-(1-carboxyvinyl)-D-glucosamine => UDP-N-acetylmuramate. UDP-N-acetylmuramate + NAD+ <=> UDP-N-acetyl-3-(1-carboxyvinyl)-D-glucosamine + NADH + H+ (R03191, EC 1.3.1.98). Catalysed by UDP-N-acetylmuramate dehydrogenase: murB (RPJ_01870).
* UDP-N-acetylmuramate => UDP-N-acetylmuramoyl-L-alanine. ATP + UDP-N-acetylmuramate + L-Alanine <=> ADP + Orthophosphate + UDP-N-acetylmuramoyl-L-alanine (R03193, EC 6.3.2.8). Catalysed by UDP-N-acetylmuramate--alanine ligase: murC (RPJ_01865).
* UDP-N-acetylmuramoyl-L-alanine => UDP-N-acetylmuramoyl-L-alanyl-D-glutamate. ATP + UDP-N-acetylmuramoyl-L-alanine + D-Glutamate <=> ADP + Orthophosphate + UDP-N-acetylmuramoyl-L-alanyl-D-glutamate (R02783, EC 6.3.2.9). Catalysed by UDP-N-acetylmuramoylalanine--D-glutamate ligase: murD (RPJ_03125).
* UDP-N-acetylmuramoyl-L-alanyl-gamma-D-glutamyl-L-lysine + D-Alanyl-D-alanine => UDPMurNAc(oyl-L-Ala-D-gamma-Glu-L-Lys-D-Ala-D-Ala). ATP + UDP-N-acetylmuramoyl-L-alanyl-gamma-D-glutamyl-L-lysine + D-Alanyl-D-alanine <=> ADP + Orthophosphate + UDPMurNAc(oyl-L-Ala-D-gamma-Glu-L-Lys-D-Ala-D-Ala) (R04573, EC 6.3.2.10). Catalysed by UDP-N-acetylmuramoyl-tripeptide--D-alanyl-D-alanine ligase: RPJ_05035.
* UDPMurNAc(oyl-L-Ala-D-gamma-Glu-L-Lys-D-Ala-D-Ala) + di-trans,poly-cis-Undecaprenyl phosphate => MurAc(oyl-L-Ala-D-gamma-Glu-L-Lys-D-Ala-D-Ala)-diphospho-undecaprenol. UDPMurNAc(oyl-L-Ala-D-gamma-Glu-L-Lys-D-Ala-D-Ala) + di-trans,poly-cis-Undecaprenyl phosphate <=> UMP + MurAc(oyl-L-Ala-D-gamma-Glu-L-Lys-D-Ala-D-Ala)-diphospho-undecaprenol (R05629, EC 2.7.8.13). Catalysed by phospho-N-acetylmuramoyl-pentapeptide-transferase: mraY (RPJ_05030).
* MurAc(oyl-L-Ala-D-gamma-Glu-L-Lys-D-Ala-D-Ala)-diphospho-undecaprenol => Undecaprenyl-diphospho-N-acetylmuramoyl-(N-acetylglucosamine)-L-alanyl-gamma-D-glutamyl-L-lysyl-D-alanyl-D-alanine. MurAc(oyl-L-Ala-D-gamma-Glu-L-Lys-D-Ala-D-Ala)-diphospho-undecaprenol + UDP-N-acetyl-alpha-D-glucosamine <=> Undecaprenyl-diphospho-N-acetylmuramoyl-(N-acetylglucosamine)-L-alanyl-gamma-D-glutamyl-L-lysyl-D-alanyl-D-alanine + UDP (R05662, EC 2.4.1.227). Catalysed by UDP-N-acetylglucosamine--N-acetylmuramyl-(pentapeptide) pyrophosphoryl-undecaprenol N-acetylglucosamine transferase: murG (RPJ_03135).
* UDP-N-acetylmuramoyl-L-alanyl-D-glutamate => UDP-N-acetylmuramoyl-L-alanyl-gamma-D-glutamyl-meso-2,6-diaminopimelate. ATP + UDP-N-acetylmuramoyl-L-alanyl-D-glutamate + meso-2,6-Diaminoheptanedioate <=> ADP + Orthophosphate + UDP-N-acetylmuramoyl-L-alanyl-gamma-D-glutamyl-meso-2,6-diaminopimelate (R02788, EC 6.3.2.13). Catalysed by UDP-N-acetylmuramoyl-L-alanyl-D-glutamate--2,6-diaminopimelate ligase: murE (RPJ_05040).
* UDP-N-acetylmuramoyl-L-alanyl-gamma-D-glutamyl-meso-2,6-diaminopimelate + D-Alanyl-D-alanine => UDP-N-acetylmuramoyl-L-alanyl-D-glutamyl-6-carboxy-L-lysyl-D-alanyl-D-alanine. ATP + UDP-N-acetylmuramoyl-L-alanyl-gamma-D-glutamyl-meso-2,6-diaminopimelate + D-Alanyl-D-alanine <=> ADP + Orthophosphate + UDP-N-acetylmuramoyl-L-alanyl-D-glutamyl-6-carboxy-L-lysyl-D-alanyl-D-alanine (R04617, EC 6.3.2.10). Catalysed by UDP-N-acetylmuramoyl-tripeptide--D-alanyl-D-alanine ligase: RPJ_05035.
* UDP-N-acetylmuramoyl-L-alanyl-D-glutamyl-6-carboxy-L-lysyl-D-alanyl-D-alanine + di-trans,poly-cis-Undecaprenyl phosphate => Undecaprenyl-diphospho-N-acetylmuramoyl-L-alanyl-D-glutamyl-meso-2,6-diaminopimeloyl-D-alanyl-D-alanine. UDP-N-acetylmuramoyl-L-alanyl-D-glutamyl-6-carboxy-L-lysyl-D-alanyl-D-alanine + di-trans,poly-cis-Undecaprenyl phosphate <=> UMP + Undecaprenyl-diphospho-N-acetylmuramoyl-L-alanyl-D-glutamyl-meso-2,6-diaminopimeloyl-D-alanyl-D-alanine (R05630, EC 2.7.8.13). Catalysed by phospho-N-acetylmuramoyl-pentapeptide-transferase: mraY.
* Undecaprenyl-diphospho-N-acetylmuramoyl-L-alanyl-D-glutamyl-meso-2,6-diaminopimeloyl-D-alanyl-D-alanine => Undecaprenyl-diphospho-N-acetylmuramoyl-(N-acetylglucosamine)-L-alanyl-D-glutamyl-meso-2,6-diaminopimeloyl-D-alanyl-D-alanine. Undecaprenyl-diphospho-N-acetylmuramoyl-L-alanyl-D-glutamyl-meso-2,6-diaminopimeloyl-D-alanyl-D-alanine + UDP-N-acetyl-alpha-D-glucosamine <=> Undecaprenyl-diphospho-N-acetylmuramoyl-(N-acetylglucosamine)-L-alanyl-D-glutamyl-meso-2,6-diaminopimeloyl-D-alanyl-D-alanine + UDP (R05032, EC 2.4.1.227). Catalysed by UDP-N-acetylglucosamine--N-acetylmuramyl-(pentapeptide) pyrophosphoryl-undecaprenol N-acetylglucosamine transferase: murG.
* UDP-N-acetyl-3-(1-carboxyvinyl)-D-glucosamine => UDP-N-acetylmuramate. UDP-N-acetylmuramate + NADP+ <=> UDP-N-acetyl-3-(1-carboxyvinyl)-D-glucosamine + NADPH + H+ (R03192, EC 1.3.1.98). Catalysed by UDP-N-acetylmuramate dehydrogenase: murB.
* D-Alanine <=> D-Alanyl-D-alanine. ATP + 2 D-Alanine <=> ADP + Orthophosphate + D-Alanyl-D-alanine (R01150, EC 6.3.2.4). Catalysed by D-alanine-D-alanine ligase: ddl (RPJ_01875).
* trans,trans-Farnesyl diphosphate => di-trans,poly-cis-Undecaprenyl diphosphate. trans,trans-Farnesyl diphosphate + 8 Isopentenyl diphosphate <=> di-trans,poly-cis-Undecaprenyl diphosphate + 8 Diphosphate (R06447, EC 2.5.1.31). Catalysed by undecaprenyl diphosphate synthase: RPJ_03295.

Other genes on the map
* RPJ_04760: penicillin-binding protein [K03587; EC 3.4.16.4]
* RPJ_03130: cell division protein FtsW [K03588; EC 2.4.99.28]
* RPJ_06810: multimodular transpeptidase-transglycosylase PBP 1A [K05366; EC 2.4.99.28, 3.4.16.4]
* RPJ_04750: penicillin-binding protein [K05515; EC 3.4.16.4]
* RPJ_02125: rod shape-determining protein rodA [K05837; EC 2.4.99.28]
* RPJ_03010: penicillin-binding protein dacF [K07258; EC 3.4.16.4]

This pathway is Peptidoglycan biosynthesis - Rickettsia rickettsii Hino.
KEGG pathway rrn00550
Class: Metabolism > Glycan biosynthesis and metabolism

Peptidoglycan is a macromolecule made of long aminosugar strands cross-linked by short peptides. It forms the cell wall in bacteria surrounding the cytoplasmic membrane. The glycan strands are typically comprised of repeating N-acetylglucosamine (GlcNAc) and N-acetylmuramic acid (MurNAc) disaccharides. Each MurNAc is linked to a peptide of three to five amino acid residues. Disaccharide subunits are first assembled on the cytoplasmic side of the bacterial membrane on a polyisoprenoid anchor (lipid I and II). Polymerization of disaccharide subunits by transglycosylases and cross-linking of glycan strands by transpeptidases occur on the other side of the membrane. Bacterial cell wall biosynthesis inhibitors form a major class of antibiotics.
